Pathway: Biosynthesis of secondary metabolites - Rheinheimera sp. D18 (part 3 of 3)
KEGG pathway rhh01110
Organism: Rheinheimera sp. D18 (Prokaryotes > Bacteria > other Gammaproteobacteria > Rheinheimera)
Projected from a reference pathway through KEGG orthologs, so not all of it need apply to this organism.

Further reactions
  L-Glutamate 5-semialdehyde <=> L-Glutamyl 5-phosphate. L-Glutamate 5-semialdehyde + Orthophosphate + NADP+ <=> L-Glutamyl 5-phosphate + NADPH + H+ (R03313, EC 1.2.1.41). Catalysed by glutamate-5-semialdehyde dehydrogenase: E0Z06_05080.
  N-Acetyl-L-glutamate 5-semialdehyde <=> N-Acetyl-L-glutamate 5-phosphate. N-Acetyl-L-glutamate 5-semialdehyde + Orthophosphate + NADP+ <=> N-Acetyl-L-glutamate 5-phosphate + NADPH + H+ (R03443, EC 1.2.1.38). Catalysed by N-acetyl-gamma-glutamyl-phosphate reductase: argC (E0Z06_11945).
  S-Adenosylmethioninamine + Putrescine <=> Spermidine. S-Adenosylmethioninamine + Putrescine <=> 5'-Methylthioadenosine + Spermidine (R01920, EC 2.5.1.16). Catalysed by spermidine synthase: E0Z06_00795.
  L-Ornithine <=> L-Proline. L-Ornithine <=> L-Proline + Ammonia (R00671, EC 4.3.1.12). Catalysed by ornithine cyclodeaminase: E0Z06_02870.
  sn-Glycerol 3-phosphate <=> Glycerone phosphate. sn-Glycerol 3-phosphate + NAD+ <=> Glycerone phosphate + NADH + H+ (R00842, EC 1.1.1.94). Catalysed by glycerol-3-phosphate dehydrogenase (NAD(P)+): gpsA (E0Z06_11735).
  sn-Glycerol 3-phosphate <=> Glycerone phosphate. sn-Glycerol 3-phosphate + NADP+ <=> Glycerone phosphate + NADPH + H+ (R00844, EC 1.1.1.94). Catalysed by glycerol-3-phosphate dehydrogenase (NAD(P)+): gpsA.
  sn-Glycerol 3-phosphate <=> Glycerone phosphate. sn-Glycerol 3-phosphate + FAD <=> Glycerone phosphate + FADH2 (R00848, EC 1.1.5.3). Catalysed by glycerol-3-phosphate dehydrogenase: E0Z06_00825.
  sn-Glycerol 3-phosphate <=> 1-Acyl-sn-glycerol 3-phosphate. sn-Glycerol 3-phosphate + Acyl-CoA <=> 1-Acyl-sn-glycerol 3-phosphate + CoA (R00851, EC 2.3.1.15). Catalysed by glycerol-3-phosphate O-acyltransferase: plsB (E0Z06_00580).
  sn-Glycerol 3-phosphate <=> 1-Acyl-sn-glycerol 3-phosphate. Acyl phosphate + sn-Glycerol 3-phosphate <=> 1-Acyl-sn-glycerol 3-phosphate + Orthophosphate (R12241, EC 2.3.1.275). Catalysed by acyl phosphate:glycerol-3-phosphate acyltransferase: plsY (E0Z06_01865).
  D-Ribulose 5-phosphate <=> D-Xylulose 5-phosphate (R01529, EC 5.1.3.1). Catalysed by ribulose-phosphate 3-epimerase: E0Z06_11860.
  2-Polyprenyl-6-methoxyphenol <=> 2-Polyprenyl-6-methoxy-1,4-benzoquinone. 2-Polyprenyl-6-methoxyphenol + Oxygen <=> 2-Polyprenyl-6-methoxy-1,4-benzoquinone + H2O (R08773, EC 1.14.13.-). Catalysed by 2-octaprenyl-6-methoxyphenol hydroxylase: E0Z06_09675.
  2-Polyprenyl-6-methoxy-1,4-benzoquinone <=> 2-Polyprenyl-3-methyl-6-methoxy-1,4-benzoquinone. 2-Polyprenyl-6-methoxy-1,4-benzoquinone + S-Adenosyl-L-methionine <=> 2-Polyprenyl-3-methyl-6-methoxy-1,4-benzoquinone + S-Adenosyl-L-homocysteine (R08774). Catalysed by demethylmenaquinone methyltransferase / 2-methoxy-6-polyprenyl-1,4-benzoquinol methylase: ubiE.
  2-Polyprenyl-3-methyl-6-methoxy-1,4-benzoquinone <=> 2-Polyprenyl-3-methyl-5-hydroxy-6-methoxy-1,4-benzoquinone. 2-Polyprenyl-3-methyl-6-methoxy-1,4-benzoquinone + Reduced acceptor + Oxygen <=> 2-Polyprenyl-3-methyl-5-hydroxy-6-methoxy-1,4-benzoquinone + Acceptor + H2O (R08775, EC 1.14.13.-). Catalysed by 3-demethoxyubiquinol 3-hydroxylase: E0Z06_11110.
  D-Fructose 6-phosphate <=> D-Fructose 1,6-bisphosphate. ATP + D-Fructose 6-phosphate <=> ADP + D-Fructose 1,6-bisphosphate (R00756, EC 2.7.1.11). Catalysed by 6-phosphofructokinase 1: E0Z06_07630.
  D-Fructose 1,6-bisphosphate <=> Glycerone phosphate + D-Glyceraldehyde 3-phosphate (R01068, EC 4.1.2.13). Catalysed by fructose-bisphosphate aldolase, class II: E0Z06_06080.
  D-Glyceraldehyde 3-phosphate <=> Glycerone phosphate (R01015, EC 5.3.1.1). Catalysed by triosephosphate isomerase (TIM): E0Z06_03235.
  D-Glyceraldehyde 3-phosphate <=> 3-Phospho-D-glyceroyl phosphate. D-Glyceraldehyde 3-phosphate + Orthophosphate + NAD+ <=> 3-Phospho-D-glyceroyl phosphate + NADH + H+ (R01061, EC 1.2.1.12). Catalysed by glyceraldehyde 3-phosphate dehydrogenase (phosphorylating): E0Z06_07925, gap (E0Z06_07960).
  D-Glyceraldehyde 3-phosphate + D-Fructose 6-phosphate <=> D-Erythrose 4-phosphate + D-Xylulose 5-phosphate. D-Fructose 6-phosphate + D-Glyceraldehyde 3-phosphate <=> D-Erythrose 4-phosphate + D-Xylulose 5-phosphate (R01067, EC 2.2.1.1). Catalysed by transketolase: tkt (E0Z06_06065).
  D-Glyceraldehyde 3-phosphate + Sedoheptulose 7-phosphate <=> D-Xylulose 5-phosphate + D-Ribose 5-phosphate. Sedoheptulose 7-phosphate + D-Glyceraldehyde 3-phosphate <=> D-Ribose 5-phosphate + D-Xylulose 5-phosphate (R01641, EC 2.2.1.1). Catalysed by transketolase: tkt.
  D-Ribose 5-phosphate <=> 5-Phospho-alpha-D-ribose 1-diphosphate. ATP + D-Ribose 5-phosphate <=> AMP + 5-Phospho-alpha-D-ribose 1-diphosphate (R01049, EC 2.7.6.1). Catalysed by ribose-phosphate pyrophosphokinase: E0Z06_11060.
  D-Ribose 5-phosphate <=> D-Ribulose 5-phosphate (R01056, EC 5.3.1.6). Catalysed by ribose 5-phosphate isomerase A: rpiA (E0Z06_09695).
  D-Glyceraldehyde 3-phosphate + Sedoheptulose 7-phosphate <=> D-Erythrose 4-phosphate + D-Fructose 6-phosphate. Sedoheptulose 7-phosphate + D-Glyceraldehyde 3-phosphate <=> D-Erythrose 4-phosphate + D-Fructose 6-phosphate (R08575, EC 2.2.1.2). Catalysed by transaldolase: tal (E0Z06_03905).
  D-Fructose 6-phosphate <=> D-Fructose 1,6-bisphosphate. D-Fructose 1,6-bisphosphate + H2O <=> D-Fructose 6-phosphate + Orthophosphate (R00762, EC 3.1.3.11). Catalysed by fructose-1,6-bisphosphatase I: E0Z06_11565.
  2-Oxoadipate <=> Glutaryl-CoA. 2-Oxoadipate + CoA + NAD+ <=> Glutaryl-CoA + CO2 + NADH + H+ (R01933, EC 1.2.1.-). Catalysed by dihydrolipoyl dehydrogenase: lpdA; 2-oxoglutarate dehydrogenase E2 component (dihydrolipoamide succinyltransferase): odhB.
  Glutaryl-CoA <=> Crotonoyl-CoA. Glutaryl-CoA + Electron-transferring flavoprotein <=> Crotonoyl-CoA + Reduced electron-transferring flavoprotein + CO2 (R02488, EC 1.3.8.6). Catalysed by glutaryl-CoA dehydrogenase: E0Z06_06890.
  Indole <=> L-Tryptophan. L-Serine + Indole <=> L-Tryptophan + H2O (R00674, EC 4.2.1.20). Catalysed by tryptophan synthase alpha chain: E0Z06_04770; tryptophan synthase beta chain: trpB.
  S-Adenosyl-L-methionine <=> S-Adenosylmethioninamine. S-Adenosyl-L-methionine + H+ <=> S-Adenosylmethioninamine + CO2 (R00178, EC 4.1.1.50). Catalysed by S-adenosylmethionine decarboxylase: speD (E0Z06_11815).
  meso-2,6-Diaminoheptanedioate <=> L-2-Amino-6-oxoheptanedioate. meso-2,6-Diaminoheptanedioate + NADP+ + H2O <=> L-2-Amino-6-oxoheptanedioate + Ammonia + NADPH + H+ (R02755, EC 1.4.1.16). Catalysed by diaminopimelate dehydrogenase: E0Z06_07400.
  L-Arginine <=> Agmatine. L-Arginine <=> Agmatine + CO2 (R00566, EC 4.1.1.19). Catalysed by arginine decarboxylase: E0Z06_12625; arginine decarboxylase: speA (E0Z06_00790).
  Agmatine <=> N-Carbamoylputrescine. Agmatine + H2O <=> N-Carbamoylputrescine + Ammonia (R01416, EC 3.5.3.12). Catalysed by agmatine deiminase: aguA (E0Z06_11120).
  Prephenate <=> 3-(4-Hydroxyphenyl)pyruvate. Prephenate + NAD+ <=> 3-(4-Hydroxyphenyl)pyruvate + CO2 + NADH + H+ (R01728, EC 1.3.1.12). Catalysed by chorismate mutase / prephenate dehydrogenase: tyrA.
  Isocitrate <=> 2-Oxoglutarate. Isocitrate + NAD+ <=> 2-Oxoglutarate + CO2 + NADH + H+ (R00709, EC 1.1.1.41). Catalysed by isocitrate dehydrogenase (NAD+): E0Z06_03575.
  Isocitrate <=> Oxalosuccinate. Isocitrate + NADP+ <=> Oxalosuccinate + NADPH + H+ (R01899, EC 1.1.1.42). Catalysed by isocitrate dehydrogenase: E0Z06_06155.
  Oxalosuccinate <=> 2-Oxoglutarate. Oxalosuccinate <=> 2-Oxoglutarate + CO2 (R00268, EC 1.1.1.42). Catalysed by isocitrate dehydrogenase: E0Z06_06155.
  (S)-Malate <=> Fumarate. (S)-Malate <=> Fumarate + H2O (R01082, EC 4.2.1.2). Catalysed by fumarate hydratase, class I: E0Z06_06430; fumarate hydratase, class II: E0Z06_01400.
  D-Glucose 1-phosphate <=> alpha-D-Glucose 6-phosphate (R00959, EC 5.4.2.2). Catalysed by phosphoglucomutase: E0Z06_07210.
  alpha-D-Glucose 6-phosphate <=> beta-D-Glucose 6-phosphate (R02739, EC 5.1.3.15, 5.3.1.9). Catalysed by glucose-6-phosphate 1-epimerase: E0Z06_07965; glucose-6-phosphate isomerase: E0Z06_03900.
  beta-D-Glucose 6-phosphate <=> D-Glucono-1,5-lactone 6-phosphate. beta-D-Glucose 6-phosphate + NADP+ <=> D-Glucono-1,5-lactone 6-phosphate + NADPH + H+ (R02736, EC 1.1.1.363, 1.1.1.49). Catalysed by glucose-6-phosphate 1-dehydrogenase: zwf (E0Z06_07345).
  D-Glucono-1,5-lactone 6-phosphate <=> 6-Phospho-D-gluconate. D-Glucono-1,5-lactone 6-phosphate + H2O <=> 6-Phospho-D-gluconate (R02035, EC 3.1.1.31). Catalysed by 6-phosphogluconolactonase: pgl (E0Z06_07350).
  6-Phospho-D-gluconate <=> D-Ribulose 5-phosphate. 6-Phospho-D-gluconate + NADP+ <=> D-Ribulose 5-phosphate + CO2 + NADPH + H+ (R01528, EC 1.1.1.44). Catalysed by 6-phosphogluconate dehydrogenase: gndA (E0Z06_07950).
  6-Phospho-D-gluconate <=> D-Ribulose 5-phosphate. 6-Phospho-D-gluconate + NAD+ <=> D-Ribulose 5-phosphate + CO2 + NADH + H+ (R10221, EC 1.1.1.343). Catalysed by 6-phosphogluconate dehydrogenase: gndA.
  beta-D-Glucose 6-phosphate <=> D-Glucono-1,5-lactone 6-phosphate. beta-D-Glucose 6-phosphate + NAD+ <=> D-Glucono-1,5-lactone 6-phosphate + NADH + H+ (R10907, EC 1.1.1.363). Catalysed by glucose-6-phosphate 1-dehydrogenase: zwf.
  alpha-D-Glucose 6-phosphate <=> beta-D-Fructose 6-phosphate (R02740, EC 5.3.1.9). Catalysed by glucose-6-phosphate isomerase: E0Z06_03900.
  alpha-D-Glucose 6-phosphate <=> D-Fructose 6-phosphate (R13199, EC 5.3.1.9). Catalysed by glucose-6-phosphate isomerase: E0Z06_03900.
  D-Glucose 1-phosphate <=> D-Glucose 6-phosphate (R08639, EC 5.4.2.2). Catalysed by phosphoglucomutase: E0Z06_07210.
  D-Glucose 6-phosphate <=> D-Glucose. ATP + D-Glucose <=> ADP + D-Glucose 6-phosphate (R00299, EC 2.7.1.2). Catalysed by glucokinase: glk (E0Z06_07360).
  D-Glucose 6-phosphate <=> D-Fructose 6-phosphate (R00771, EC 5.3.1.9). Catalysed by glucose-6-phosphate isomerase: E0Z06_03900.
  1D-myo-Inositol 3-phosphate <=> myo-Inositol. 1D-myo-Inositol 3-phosphate + H2O <=> myo-Inositol + Orthophosphate (R01187, EC 3.1.3.25). Catalysed by myo-inositol-1(or 4)-monophosphatase: suhB (E0Z06_12785).
  Starch <=> D-Glucose 1-phosphate. Starch + Orthophosphate <=> Amylose + D-Glucose 1-phosphate (R02111, EC 2.4.1.1). Catalysed by 4-alpha-glucanotransferase: E0Z06_07955.
  L-Homoserine <=> O-Succinyl-L-homoserine. Succinyl-CoA + L-Homoserine <=> CoA + O-Succinyl-L-homoserine (R01777, EC 2.3.1.46). Catalysed by homoserine O-acetyltransferase/O-succinyltransferase: E0Z06_13040; homoserine O-succinyltransferase/O-acetyltransferase: E0Z06_11250.
  O-Succinyl-L-homoserine <=> Succinate + L-Cystathionine. O-Succinyl-L-homoserine + L-Cysteine <=> L-Cystathionine + Succinate (R03260, EC 2.5.1.48). Catalysed by cystathionine gamma-synthase: metB (E0Z06_11965).
  Succinate <=> Succinyl-CoA. ATP + Succinate + CoA <=> ADP + Orthophosphate + Succinyl-CoA (R00405, EC 6.2.1.5). Catalysed by succinyl-CoA synthetase alpha subunit: sucD (E0Z06_08315); succinyl-CoA synthetase beta subunit: E0Z06_08320.
  Succinate <=> Fumarate. Quinone + Succinate <=> Hydroquinone + Fumarate (R02164, EC 1.3.5.1). Catalysed by succinate dehydrogenase flavoprotein subunit: E0Z06_08340; succinate dehydrogenase iron-sulfur subunit: E0Z06_08335; succinate dehydrogenase cytochrome b subunit: sdhC (E0Z06_08350); succinate dehydrogenase membrane anchor subunit: sdhD (E0Z06_08345).
  Succinate <=> Succinyl-CoA. Succinyl-CoA + Acetate <=> Acetyl-CoA + Succinate (R10343, EC 2.8.3.18). Catalysed by succinyl-CoA:acetate CoA-transferase: E0Z06_12315.
  L-Threonine <=> 2-Oxobutanoate. L-Threonine <=> 2-Oxobutanoate + Ammonia (R00996, EC 4.3.1.19). Catalysed by threonine dehydratase: ilvA.
  Penicillin <=> 6-Aminopenicillanate. Penicillin + H2O <=> Carboxylate + 6-Aminopenicillanate (R02170, EC 3.5.1.11). Catalysed by penicillin G amidase: E0Z06_10680.
  Fe-coproporphyrin III <=> Coproporphyrin III. Fe-coproporphyrin III + 2 H+ <=> Coproporphyrin III + Fe2+ (R11329, EC 4.99.1.9). Catalysed by protoporphyrin/coproporphyrin ferrochelatase: E0Z06_04760.
  Aminofructose 6-phosphate <=> Iminoerythrose 4-phosphate. Aminofructose 6-phosphate + D-Ribose 5-phosphate <=> Iminoerythrose 4-phosphate + Sedoheptulose 7-phosphate (R06590, EC 2.2.1.1). Catalysed by transketolase: tkt.
  AMP <=> ADP. ATP + AMP <=> 2 ADP (R00127, EC 2.7.4.3). Catalysed by adenylate kinase: E0Z06_11325.
  IMP <=> 1-(5'-Phosphoribosyl)-5-formamido-4-imidazolecarboxamide. IMP + H2O <=> 1-(5'-Phosphoribosyl)-5-formamido-4-imidazolecarboxamide (R01127, EC 3.5.4.10). Catalysed by phosphoribosylaminoimidazolecarboxamide formyltransferase / IMP cyclohydrolase: purH (E0Z06_12760).
  IMP <=> Xanthosine 5'-phosphate. IMP + NAD+ + H2O <=> Xanthosine 5'-phosphate + NADH + H+ (R01130, EC 1.1.1.205). Catalysed by IMP dehydrogenase: guaB (E0Z06_12605).
  Xanthosine 5'-phosphate <=> Xanthine. Xanthosine 5'-phosphate + Diphosphate <=> Xanthine + 5-Phospho-alpha-D-ribose 1-diphosphate (R02142, EC 2.4.2.22). Catalysed by xanthine phosphoribosyltransferase: E0Z06_03565.
  Xanthosine 5'-phosphate <=> Xanthosine. Xanthosine 5'-phosphate + H2O <=> Xanthosine + Orthophosphate (R02719, EC 3.1.3.5). Catalysed by 5'-nucleotidase: E0Z06_06465; 5'/3'-nucleotidase: surE (E0Z06_04265).
  Xanthosine <=> Xanthine. Xanthosine + Orthophosphate <=> Xanthine + alpha-D-Ribose 1-phosphate (R02297, EC 2.4.2.1). Catalysed by purine-nucleoside phosphorylase: deoD (E0Z06_03560).
  L-Asparagine <=> L-Aspartate. L-Asparagine + H2O <=> L-Aspartate + Ammonia (R00485, EC 3.5.1.1). Catalysed by L-asparaginase: E0Z06_07895; L-asparaginase / beta-aspartyl-peptidase: E0Z06_06905.
  Sulfate <=> Adenylyl sulfate. ATP + Sulfate <=> Diphosphate + Adenylyl sulfate (R00529, EC 2.7.7.4). Catalysed by sulfate adenylyltransferase subunit 1: cysN (E0Z06_14685); sulfate adenylyltransferase subunit 2: cysD (E0Z06_14680).
  L-Asparagine <=> L-Aspartate. ATP + L-Aspartate + L-Glutamine + H2O <=> AMP + Diphosphate + L-Asparagine + L-Glutamate (R00578, EC 6.3.5.4). Catalysed by asparagine synthase (glutamine-hydrolysing): E0Z06_06240, E0Z06_08800, E0Z06_09755, asnB (E0Z06_09905).
  Ethanol <=> Acetaldehyde. Ethanol + NAD+ <=> Acetaldehyde + NADH + H+ (R00754, EC 1.1.1.1). Catalysed by S-(hydroxymethyl)glutathione dehydrogenase / alcohol dehydrogenase: E0Z06_06450.
  5-Phosphoribosylamine <=> 5-Phospho-alpha-D-ribose 1-diphosphate. 5-Phosphoribosylamine + Diphosphate + L-Glutamate <=> L-Glutamine + 5-Phospho-alpha-D-ribose 1-diphosphate + H2O (R01072, EC 2.4.2.14). Catalysed by amidophosphoribosyltransferase: E0Z06_05000.
  L-Leucine <=> 4-Methyl-2-oxopentanoate. L-Leucine + H2O + NAD+ <=> 4-Methyl-2-oxopentanoate + Ammonia + NADH + H+ (R01088, EC 1.4.1.9). Catalysed by leucine dehydrogenase: E0Z06_06120.
  L-Leucine <=> 4-Methyl-2-oxopentanoate. L-Leucine + 2-Oxoglutarate <=> 4-Methyl-2-oxopentanoate + L-Glutamate (R01090, EC 2.6.1.42). Catalysed by branched-chain amino acid aminotransferase: E0Z06_13905.
  Butanoyl-CoA <=> Crotonoyl-CoA. Butanoyl-CoA + NAD+ <=> Crotonoyl-CoA + NADH + H+ (R01171, EC 1.3.1.44). Catalysed by enoyl-[acyl-carrier protein] reductase / trans-2-enoyl-CoA reductase (NAD+): E0Z06_03795.
  beta-D-Glucose <=> beta-D-Glucose 6-phosphate. ATP + beta-D-Glucose <=> ADP + beta-D-Glucose 6-phosphate (R01600, EC 2.7.1.2). Catalysed by glucokinase: glk.
  Apo-[acyl-carrier protein] <=> Acyl-carrier protein. CoA + Apo-[acyl-carrier protein] <=> Adenosine 3',5'-bisphosphate + Acyl-carrier protein (R01625, EC 2.7.8.7). Catalysed by holo-[acyl-carrier protein] synthase: E0Z06_04200.
  alpha-D-Glucose <=> alpha-D-Glucose 6-phosphate. ATP + alpha-D-Glucose <=> ADP + alpha-D-Glucose 6-phosphate (R01786, EC 2.7.1.2). Catalysed by glucokinase: glk.
  (S)-3-Hydroxybutanoyl-CoA <=> Acetoacetyl-CoA. (S)-3-Hydroxybutanoyl-CoA + NAD+ <=> Acetoacetyl-CoA + NADH + H+ (R01975, EC 1.1.1.35). Catalysed by 3-hydroxyacyl-CoA dehydrogenase / enoyl-CoA hydratase / 3-hydroxybutyryl-CoA epimerase: fadJ (E0Z06_08640); 3-hydroxyacyl-CoA dehydrogenase / enoyl-CoA hydratase / 3-hydroxybutyryl-CoA epimerase / enoyl-CoA isomerase: fadB (E0Z06_00095).
  N-Acetylornithine <=> N-Acetyl-L-glutamate 5-semialdehyde. N-Acetylornithine + 2-Oxoglutarate <=> N-Acetyl-L-glutamate 5-semialdehyde + L-Glutamate (R02283, EC 2.6.1.11). Catalysed by acetylornithine/N-succinyldiaminopimelate aminotransferase: E0Z06_06515, E0Z06_11840.
  (S)-3-Hydroxybutanoyl-CoA <=> Crotonoyl-CoA. (S)-3-Hydroxybutanoyl-CoA <=> Crotonoyl-CoA + H2O (R03026, EC 4.2.1.17). Catalysed by 3-hydroxyacyl-CoA dehydrogenase / enoyl-CoA hydratase / 3-hydroxybutyryl-CoA epimerase: fadJ; 3-hydroxyacyl-CoA dehydrogenase / enoyl-CoA hydratase / 3-hydroxybutyryl-CoA epimerase / enoyl-CoA isomerase: fadB.
  Links (S)-2-Methylbutanoyl-CoA and CoA. (S)-2-Methylbutanoyl-CoA + Enzyme N6-(dihydrolipoyl)lysine <=> CoA + [Dihydrolipoyllysine-residue (2-methylpropanoyl)transferase] S-(2-methylbutanoyl)dihydrolipoyllysine (R03174, EC 2.3.1.168). Catalysed by 2-oxoisovalerate dehydrogenase E2 component (dihydrolipoyl transacylase): E0Z06_07235.
  5-Phosphoribosylamine <=> 5'-Phosphoribosylglycinamide. ATP + 5-Phosphoribosylamine + Glycine <=> ADP + Orthophosphate + 5'-Phosphoribosylglycinamide (R04144, EC 6.3.4.13). Catalysed by phosphoribosylamine---glycine ligase: purD (E0Z06_12735).
  5'-Phosphoribosylglycinamide <=> 5'-Phosphoribosyl-N-formylglycinamide. 10-Formyltetrahydrofolate + 5'-Phosphoribosylglycinamide <=> Tetrahydrofolate + 5'-Phosphoribosyl-N-formylglycinamide (R04325, EC 2.1.2.2). Catalysed by phosphoribosylglycinamide formyltransferase 1: E0Z06_04430, E0Z06_10300.
  5'-Phosphoribosyl-N-formylglycinamide <=> 2-(Formamido)-N1-(5'-phosphoribosyl)acetamidine. ATP + 5'-Phosphoribosyl-N-formylglycinamide + L-Glutamine + H2O <=> ADP + Orthophosphate + 2-(Formamido)-N1-(5'-phosphoribosyl)acetamidine + L-Glutamate (R04463, EC 6.3.5.3). Catalysed by phosphoribosylformylglycinamidine synthase: E0Z06_12170.
  2-(Formamido)-N1-(5'-phosphoribosyl)acetamidine <=> Aminoimidazole ribotide. ATP + 2-(Formamido)-N1-(5'-phosphoribosyl)acetamidine <=> ADP + Orthophosphate + Aminoimidazole ribotide (R04208, EC 6.3.3.1). Catalysed by phosphoribosylformylglycinamidine cyclo-ligase: E0Z06_04435.
  Aminoimidazole ribotide <=> 5-Carboxyamino-1-(5-phospho-D-ribosyl)imidazole. ATP + Aminoimidazole ribotide + HCO3- <=> ADP + Orthophosphate + 5-Carboxyamino-1-(5-phospho-D-ribosyl)imidazole (R07404, EC 6.3.4.18). Catalysed by 5-(carboxyamino)imidazole ribonucleotide synthase: E0Z06_00155.
  5-Carboxyamino-1-(5-phospho-D-ribosyl)imidazole <=> 1-(5-Phospho-D-ribosyl)-5-amino-4-imidazolecarboxylate (R07405, EC 5.4.99.18). Catalysed by 5-(carboxyamino)imidazole ribonucleotide mutase: purE (E0Z06_00160).
  1-(5-Phospho-D-ribosyl)-5-amino-4-imidazolecarboxylate <=> 1-(5'-Phosphoribosyl)-5-amino-4-(N-succinocarboxamide)-imidazole. ATP + 1-(5-Phospho-D-ribosyl)-5-amino-4-imidazolecarboxylate + L-Aspartate <=> ADP + Orthophosphate + 1-(5'-Phosphoribosyl)-5-amino-4-(N-succinocarboxamide)-imidazole (R04591, EC 6.3.2.6). Catalysed by phosphoribosylaminoimidazole-succinocarboxamide synthase: E0Z06_05825.
  1-(5'-Phosphoribosyl)-5-amino-4-(N-succinocarboxamide)-imidazole <=> 1-(5'-Phosphoribosyl)-5-amino-4-imidazolecarboxamide. 1-(5'-Phosphoribosyl)-5-amino-4-(N-succinocarboxamide)-imidazole <=> Fumarate + 1-(5'-Phosphoribosyl)-5-amino-4-imidazolecarboxamide (R04559, EC 4.3.2.2). Catalysed by adenylosuccinate lyase: E0Z06_06135.
  1-(5'-Phosphoribosyl)-5-amino-4-imidazolecarboxamide <=> 1-(5'-Phosphoribosyl)-5-formamido-4-imidazolecarboxamide. 10-Formyltetrahydrofolate + 1-(5'-Phosphoribosyl)-5-amino-4-imidazolecarboxamide <=> Tetrahydrofolate + 1-(5'-Phosphoribosyl)-5-formamido-4-imidazolecarboxamide (R04560, EC 2.1.2.3). Catalysed by phosphoribosylaminoimidazolecarboxamide formyltransferase / IMP cyclohydrolase: purH.
  5'-Phosphoribosylglycinamide <=> 5'-Phosphoribosyl-N-formylglycinamide. Formate + ATP + 5'-Phosphoribosylglycinamide <=> ADP + Orthophosphate + 5'-Phosphoribosyl-N-formylglycinamide (R06974, EC 6.3.1.21). Catalysed by phosphoribosylglycinamide formyltransferase 2: E0Z06_07945.
  (2S,3S)-3-Hydroxy-2-methylbutanoyl-CoA <=> 2-Methylacetoacetyl-CoA. (2S,3S)-3-Hydroxy-2-methylbutanoyl-CoA + NAD+ <=> 2-Methylacetoacetyl-CoA + NADH + H+ (R04203, EC 1.1.1.35). Catalysed by 3-hydroxyacyl-CoA dehydrogenase / enoyl-CoA hydratase / 3-hydroxybutyryl-CoA epimerase: fadJ; 3-hydroxyacyl-CoA dehydrogenase / enoyl-CoA hydratase / 3-hydroxybutyryl-CoA epimerase / enoyl-CoA isomerase: fadB.
  (2S,3S)-3-Hydroxy-2-methylbutanoyl-CoA <=> 2-Methylbut-2-enoyl-CoA. (2S,3S)-3-Hydroxy-2-methylbutanoyl-CoA <=> 2-Methylbut-2-enoyl-CoA + H2O (R04204, EC 4.2.1.17). Catalysed by 3-hydroxyacyl-CoA dehydrogenase / enoyl-CoA hydratase / 3-hydroxybutyryl-CoA epimerase: fadJ; 3-hydroxyacyl-CoA dehydrogenase / enoyl-CoA hydratase / 3-hydroxybutyryl-CoA epimerase / enoyl-CoA isomerase: fadB.
  2-Octaprenyl-6-methoxy-1,4-benzoquinone <=> 2-Octaprenyl-3-methyl-6-methoxy-1,4-benzoquinone. 2-Octaprenyl-6-methoxy-1,4-benzoquinone + S-Adenosyl-L-methionine <=> 2-Octaprenyl-3-methyl-6-methoxy-1,4-benzoquinone + S-Adenosyl-L-homocysteine (R04990). Catalysed by demethylmenaquinone methyltransferase / 2-methoxy-6-polyprenyl-1,4-benzoquinol methylase: ubiE.
  2-Octaprenyl-3-methyl-5-hydroxy-6-methoxy-1,4-benzoquinone <=> Ubiquinone-8. 2-Octaprenyl-3-methyl-5-hydroxy-6-methoxy-1,4-benzoquinone + S-Adenosyl-L-methionine <=> Ubiquinone-8 + S-Adenosyl-L-homocysteine (R05614, EC 2.1.1.64). Catalysed by 2-polyprenyl-6-hydroxyphenyl methylase / 3-demethylubiquinone-9 3-methyltransferase: ubiG.
  UDP-glucose <=> D-Glucose 1-phosphate. UTP + D-Glucose 1-phosphate <=> Diphosphate + UDP-glucose (R00289, EC 2.7.7.9). Catalysed by UTP--glucose-1-phosphate uridylyltransferase: galU (E0Z06_09835).
  (S)-3-Methyl-2-oxopentanoic acid + Enzyme N6-(lipoyl)lysine <=> [Dihydrolipoyllysine-residue (2-methylpropanoyl)transferase] S-(2-methylbutanoyl)dihydrolipoyllysine + CO2 (R04225, EC 1.2.4.4). Catalysed by 2-oxoisovalerate dehydrogenase E1 component subunit alpha: E0Z06_07225; 2-oxoisovalerate dehydrogenase E1 component subunit beta: E0Z06_07230; 2-oxoisovalerate dehydrogenase E1 component: E0Z06_06895.
  Enzyme N6-(dihydrolipoyl)lysine + NAD+ <=> Enzyme N6-(lipoyl)lysine + NADH + H+ (R07618, EC 1.8.1.4). Catalysed by dihydrolipoyl dehydrogenase: lpdA.

Other genes on the map
  glpE (E0Z06_02940): thiosulfate sulfurtransferase GlpE [K02439; EC 2.8.1.1]
  plsX (E0Z06_08150): phosphate acyltransferase PlsX [K03621; EC 2.3.1.274]
  aguB (E0Z06_11115): N-carbamoylputrescine amidase [K12251; EC 3.5.1.53]
  E0Z06_09370: sterol-binding protein [K24843]

Modules complete in this genome
  Valine/isoleucine biosynthesis, pyruvate => valine / 2-oxobutanoate => isoleucine (M00019)
  Cysteine biosynthesis, serine => cysteine (M00021)
  Shikimate pathway, phosphoenolpyruvate + erythrose-4P => chorismate (M00022)
  Tryptophan biosynthesis, chorismate => tryptophan (M00023)
  Riboflavin biosynthesis, plants and bacteria, GTP => riboflavin/FMN/FAD (M00125)
  Histidine biosynthesis, PRPP => histidine (M00026)
  Glyoxylate cycle (M00012)
  Ubiquinone biosynthesis, prokaryotes, chorismate (+ polyprenyl-PP) => ubiquinol (M00117)
  Threonine biosynthesis, aspartate => homoserine => threonine (M00018)
  Heme biosynthesis, plants and bacteria, glutamate => heme (M00121)
  Leucine biosynthesis, 2-oxoisovalerate => 2-oxoisocaproate (M00432)
  Siroheme biosynthesis, glutamyl-tRNA => siroheme (M00846)
  dTDP-L-Rha biosynthesis, Glc-1P => dTDP-L-Rha (M00793)
  Ubiquinone biosynthesis, O2-independent, prokaryotes, chorismate (+ polyprenyl-PP) => ubiquinol (M00989)
